One subsystem of Lactobacillus rhamnosus strain Lrh17 (Tjmoutinho/Lactobacillus), a genome-scale metabolic model of Lacticaseibacillus rhamnosus: 45 reactions and 38 genes.
The model file names no subsystems; reactions are grouped by the subsystem or pathway that their identifiers have in BiGG, VMH, KEGG or MetaCyc, so a group may be only a fragment of its pathway.

1. ATP:CMP phosphotransferase, EC 2.7.4.14, 2.7.4.25
   ATP + CMP + H+ <=> ADP + CDP  (cytosol)
   Genes: 47715_._165_._peg_._1807

2. 2'-Deoxycytidine diphosphate:oxidized-thioredoxin 2'-oxidoreductase, EC 1.17.4.1
   CDP + trdrd => H2O + dCDP + trdox  (cytosol)
   Genes: 47715_._165_._peg_._1938 and 47715_._165_._peg_._1939 and 47715_._165_._peg_._790

3. ATP:dCDP phosphotransferase, EC 2.7.4.6
   ATP + dCDP <=> ADP + dCTP  (cytosol)
   Genes: 47715_._165_._peg_._800

4. dCTP aminohydrolase (dUMP-forming), EC 3.5.4.30
   2 H2O + dCTP <=> PPi + NH3 + H+ + dUMP  (cytosol)
   Genes: 47715_._165_._peg_._1888

5. ATP:deoxyuridine 5'-phosphotransferase, EC 2.7.1.21
   ATP + Deoxyuridine <=> ADP + H+ + dUMP  (cytosol)
   Genes: 47715_._165_._peg_._1747

6. ATP:dUMP phosphotransferase, EC 2.7.4.4, 2.7.4.9
   ATP + H+ + dUMP <=> ADP + dUDP  (cytosol)
   Genes: 47715_._165_._peg_._2077

7. ATP:dUDP phosphotransferase, EC 2.7.4.6
   ATP + dUDP <=> ADP + dUTP  (cytosol)
   Genes: 47715_._165_._peg_._800

8. dUTP nucleotidohydrolase, EC 3.6.1.19, 3.6.1.23
   H2O + dUTP => PPi + 2 H+ + dUMP  (cytosol)
   Genes: 47715_._165_._peg_._191 or 47715_._165_._peg_._2029

9. 5,10-Methylenetetrahydrofolate:dUMP C-methyltransferase, EC 2.1.1.45
   5-10-Methylenetetrahydrofolate + dUMP => dTMP + Dihydrofolate  (cytosol)
   Genes: 47715_._165_._peg_._1796 or 47715_._165_._peg_._1797

10. ATP:thymidine 5'-phosphotransferase, EC 2.7.1.21
   ATP + Thymidine <=> ADP + H+ + dTMP  (cytosol)
   Genes: 47715_._165_._peg_._1747

11. ATP:dTMP phosphotransferase, EC 2.7.4.12, 2.7.4.13, 2.7.4.9
   ATP + H+ + dTMP <=> ADP + dTDP  (cytosol)
   Genes: 47715_._165_._peg_._661

12. ATP:dTDP phosphotransferase, EC 2.7.4.6
   ATP + dTDP <=> ADP + TTP  (cytosol)
   Genes: 47715_._165_._peg_._800

13. ATP:dCMP phosphotransferase, EC 2.7.4.14, 2.7.4.25
   ATP + H+ + dCMP <=> ADP + dCDP  (cytosol)
   Genes: 47715_._165_._peg_._1807

14. NADPH:oxidized-thioredoxin oxidoreductase, EC 1.6.4.5, 1.8.1.9
   NADPH + H+ + trdox <=> NADP + trdrd  (cytosol)
   Genes: 47715_._165_._peg_._724 or 47715_._165_._peg_._845

15. 2'-Deoxyuridine 5'-triphosphate:oxydized-thioredoxin 2'-oxidoreductase, EC 1.17.4.2
   CTP + trdrd => H2O + dCTP + trdox  (cytosol)
   Genes: 47715_._165_._peg_._7

16. 2'-Deoxyuridine 5'-triphosphate:oxydized-thioredoxin 2'-oxidoreductase, EC 1.17.4.2
   UTP + trdrd => H2O + dUTP + trdox  (cytosol)
   Genes: 47715_._165_._peg_._7

17. 2'-Deoxyuridine 5'-diphosphate:oxidized-thioredoxin 2'-oxidoreductase, EC 1.17.4.1
   UDP + trdrd => H2O + dUDP + trdox  (cytosol)
   Genes: 47715_._165_._peg_._1938 and 47715_._165_._peg_._1939 and 47715_._165_._peg_._790

18. ATP:CDP phosphotransferase, EC 2.7.4.6
   ATP + CDP <=> ADP + CTP  (cytosol)
   Genes: 47715_._165_._peg_._800

19. UTP:ammonia ligase(ADP-forming), EC 6.3.4.2
   ATP + NH3 + UTP <=> ADP + Phosphate + CTP + 2 H+  (cytosol)
   Genes: 47715_._165_._peg_._349 or 47715_._165_._peg_._266

20. dCMP aminohydrolase, EC 3.5.4.12
   H2O + H+ + dCMP => NH3 + dUMP  (cytosol)
   Genes: 47715_._165_._peg_._1925

21. (S)-Dihydroorotate amidohydrolase, EC 3.5.2.3
   H2O + S-Dihydroorotate <=> H+ + N-Carbamoyl-L-aspartate  (cytosol)
   Genes: 47715_._165_._peg_._1954

22. ITP:cytidine 5'-phosphotransferase, EC 2.7.1.48
   ITP + Cytidine <=> CMP + H+ + IDP  (cytosol)
   Genes: 47715_._165_._peg_._1807

23. ITP:uridine 5'-phosphotransferase, EC 2.7.1.48
   ITP + Uridine <=> H+ + IDP + UMP  (cytosol)
   Genes: 47715_._165_._peg_._2519

24. GTP:uridine 5'-phosphotransferase, EC 2.7.1.48
   GTP + Uridine <=> GDP + H+ + UMP  (cytosol)
   Genes: 47715_._165_._peg_._2519

25. ATP:UMP phosphotransferase, EC 2.7.4.14, 2.7.4.22, 2.7.4.4
   ATP + H+ + UMP <=> ADP + UDP  (cytosol)
   Genes: 47715_._165_._peg_._1691 or 47715_._165_._peg_._2077

26. ATP:uridine 5'-phosphotransferase, EC 2.7.1.48
   ATP + Uridine <=> ADP + H+ + UMP  (cytosol)
   Genes: 47715_._165_._peg_._2519

27. GTP:cytidine 5'-phosphotransferase, EC 2.7.1.-, 2.7.1.48
   GTP + Cytidine <=> GDP + CMP + H+  (cytosol)
   Genes: 47715_._165_._peg_._2519

28. 2',3'-Cyclic CMP 3'-nucleotidohydrolase, EC 3.1.4.16
   H2O + 2',3'-Cyclic CMP => H+ + 3'-CMP  (cytosol)
   Genes: 47715_._165_._peg_._1825

29. 2',3'-Cyclic UMP 3'-nucleotidohydrolase, EC 3.1.4.16
   H2O + 2',3'-Cyclic UMP => H+ + 3'-UMP  (cytosol)
   Genes: 47715_._165_._peg_._1825

30. hydrogen-carbonate:L-glutamine amido-ligase (ADP-forming, carbamate-phosphorylating), EC 6.3.5.5
   H2O + 2 ATP + L-Glutamine + H2CO3 => 2 ADP + Phosphate + L-Glutamate + 2 H+ + Carbamoylphosphate  (cytosol)
   Genes: 47715_._165_._peg_._1955 and 47715_._165_._peg_._1956

31. Carbamoyl-phosphate:L-aspartate carbamoyltransferase, EC 2.1.3.2
   L-Aspartate + Carbamoylphosphate => Phosphate + H+ + N-Carbamoyl-L-aspartate  (cytosol)
   Genes: 47715_._165_._peg_._1953

32. ATP:cytidine 5'-phosphotransferase, EC 2.7.1.-, 2.7.1.213, 2.7.1.48
   ATP + Cytidine <=> ADP + CMP + H+  (cytosol)
   Genes: 47715_._165_._peg_._2519

33. Deoxycytidine aminohydrolase, EC 3.5.4.14, 3.5.4.5
   H2O + H+ + Deoxycytidine => NH3 + Deoxyuridine  (cytosol)
   Genes: 47715_._165_._peg_._1888 or 47715_._165_._peg_._2086

34. deoxyuridine:orthophosphate 2-deoxy-D-ribosyltransferase, EC 2.4.2.1, 2.4.2.23, 2.4.2.3
   Phosphate + Deoxyuridine <=> Uracil + deoxyribose-1-phosphate  (cytosol)
   Genes: 47715_._165_._peg_._2052 or 47715_._165_._peg_._713

35. uracil hydro-lyase (adding D-ribose 5-phosphate;pseudouridine-5'-phosphate-forming), EC 3.2.-.-, 4.2.1.70
   Uracil + ribose-5-phosphate => H2O + Pseudouridine 5'-phosphate  (cytosol)
   Genes: 47715_._165_._peg_._1813 and 47715_._165_._peg_._1949 and 47715_._165_._peg_._2011

36. UMP:diphosphate phospho-alpha-D-ribosyltransferase, EC 2.4.2.9
   Uracil + PRPP => PPi + H+ + UMP  (cytosol)
   Genes: 47715_._165_._peg_._1740 and 47715_._165_._peg_._1951

37. Uridine:phosphate alpha-D-ribosyltransferase, EC 2.4.2.2, 2.4.2.3
   Phosphate + Uridine <=> Uracil + Ribose 1-phosphate  (cytosol)
   Genes: 47715_._165_._peg_._713

38. Cytidine:orthophosphate alpha-D-ribosyltransferase, EC 2.4.2.2
   Phosphate + Cytidine <=> Cytosine + Ribose 1-phosphate  (cytosol)
   Genes: 47715_._165_._peg_._713

39. (S)-dihydroorotate:fumarate oxidoreductase, EC 1.3.3.1, 1.3.98.1
   O2 + S-Dihydroorotate => H2O2 + Orotate  (cytosol)
   Genes: 47715_._165_._peg_._1585

40. Orotidine-5'-phosphate:diphosphate phospho-alpha-D-ribosyl-transferase, EC 2.4.2.10
   PRPP + Orotate => PPi + H+ + Orotidylic acid  (cytosol)
   Genes: 47715_._165_._peg_._2210 or 47715_._165_._peg_._2615

41. orotidine-5'-phosphate carboxy-lyase (UMP-forming), EC 4.1.1.23
   H+ + Orotidylic acid => CO2 + UMP  (cytosol)
   Genes: 47715_._165_._peg_._1958

42. Cytidine aminohydrolase, EC 3.5.4.5
   H2O + H+ + Cytidine => NH3 + Uridine  (cytosol)
   Genes: 47715_._165_._peg_._1888 or 47715_._165_._peg_._2086

43. ATP:UDP phosphotransferase, EC 2.7.4.6
   ATP + UDP <=> ADP + UTP  (cytosol)
   Genes: 47715_._165_._peg_._800

44. UTP:L-glutamine amido-ligase (ADP-forming), EC 6.3.4.2
   H2O + ATP + L-Glutamine + UTP => ADP + Phosphate + L-Glutamate + CTP + 2 H+  (cytosol)
   Genes: 47715_._165_._peg_._349 or 47715_._165_._peg_._266

45. UTP:cytidine 5'-phosphotransferase, EC 2.7.1.48
   UTP + Cytidine <=> UDP + CMP + H+  (cytosol)
   Genes: 47715_._165_._peg_._2519

Subsystem: Pyrimidine metabolism